One subsystem of 483.11 (emmamglass/ProbioticsAndWomensHealth), a genome-scale metabolic model of Neisseria cinerea: 10 reactions and 9 genes.
The model file names no subsystems; reactions are grouped by the subsystem or pathway that their identifiers have in BiGG, VMH, KEGG or MetaCyc, so a group may be only a fragment of its pathway.
Identifiers like ncz:NCTC10294_01701 are KEGG genes, often of other species, which seem to stand in for this genome's matching genes.

1. 1-Deoxy-D-xylulose-5-phosphate isomeroreductase, EC 1.1.1.267
   2-C-methyl-D-erythritol4-phosphate + NADP <-> 1-deoxy-D-xylulose5-phosphate + NADPH + H+  (cytosol)
   Genes: ncz:NCTC10294_01701

2. (E)-4-hydroxy-3-methylbut-2-en-1-yl-diphosphate:oxidized ferredoxin, EC 1.17.7.1
   2-C-methyl-D-erythritol2-4-cyclodiphosphate + 2 H+ + 2 Reducedferredoxin <-> H2O + 1-Hydroxy-2-methyl-2-butenyl 4-diphosphate + 2 Oxidizedferredoxin  (cytosol)
   Genes: ncz:NCTC10294_00823

3. (E)-4-hydroxy-3-methylbut-2-en-1-yl diphosphate reductase, EC 1.17.1.2
   1-Hydroxy-2-methyl-2-butenyl 4-diphosphate + NADH + H+ -> DMAPP + H2O + NAD  (cytosol)
   Genes: ncz:NCTC10294_00112 or sth:STH1670

4. (2E,6E)-farnesyl diphosphate synthetase, EC 2.5.1.1
   Isopentenyldiphosphate + DMAPP -> PPi + H+ + Geranyldiphosphate  (cytosol)
   Genes: ncz:NCTC10294_01514

5. (2E,6E)-farnesyl diphosphate synthase, EC 2.5.1.10
   Geranyldiphosphate + Isopentenyldiphosphate -> PPi + H+ + Farnesyldiphosphate  (cytosol)
   Genes: ncz:NCTC10294_01514

6. (2E,6E)-Farnesyl-Diphosphate:Isopentenyl-Diphosphate Farnesyltranstransferase (Adding 5 Isopentenyl Units), EC 2.5.1.90
   Farnesyldiphosphate + 5 Isopentenyldiphosphate -> 5 PPi + 5 H+ + Farnesylfarnesylgeraniol  (cytosol)
   Genes: ncz:NCTC10294_00039

7. (E)-4-hydroxy-3-methylbut-2-en-1-yl diphosphate reductase, EC 1.17.1.2
   NADPH + H+ + 1-Hydroxy-2-methyl-2-butenyl 4-diphosphate -> H2O + NADP + Isopentenyldiphosphate  (cytosol)
   Genes: ncz:NCTC10294_00112 or sth:STH1670

8. Di-Trans,Poly-Cis-Decaprenyl-Diphosphate:Isopentenyl-Diphosphate, EC 2.5.1.31
   7 Isopentenyldiphosphate + trans,trans,cis-Geranylgeranyl diphosphate -> Bactoprenyl diphosphate + 7 PPi + 7 H+  (cytosol)
   Genes: nme:NMB0186

9. 2-C-methyl-D-erythritol 2,4-cyclodiphosphate synthase, EC 4.6.1.12
   CMP + 2-C-methyl-D-erythritol2-4-cyclodiphosphate -> 2-phospho-4--cytidine5-diphospho-2-C-methyl-D-erythritol  (cytosol)
   Genes: ncz:NCTC10294_00989

10. Cdp-Me Kinase, EC 2.7.1.148
   4--cytidine5-diphospho-2-C-methyl-D-erythritol + ATP <-> ADP + H+ + 2-phospho-4--cytidine5-diphospho-2-C-methyl-D-erythritol  (cytosol)
   Genes: ncz:NCTC10294_00920

Subsystem: Terpenoid backbone biosynthesis